Organism: Saccharomyces cerevisiae
Category: Metabolic

Reactions:
1. Hydrogen Ion + Glycerone phosphate + NADPH => NADP + Glycerol 3-phosphate
2. (2E)-Hexadecenoyl-CoA + Glycerol 3-phosphate => Coenzyme A + 1-palmitoylglycerol 3-phosphate; catalysed by Glycerol-3-phosphate O-acyltransferase (GPT2, SCT1)
3. Palmityl-CoA + 1-palmitoylglycerol 3-phosphate => Coenzyme A + PA(15:1(11Z)/15:1(11Z)); catalysed by oleoyl-CoA: lysophosphatidate acyltransferase (LOA1, ALE1, TGL4, SLC1, TGL5)
4. Transport: PA(15:1(11Z)/15:1(11Z)) [Mitochondrial Outer Membrane] => PA(15:1(11Z)/15:1(11Z)) [Inner Membrane]; transporter: Ups1/Mdm35p heterodimer (UPS1, MDM35)
5. Transport: PA(15:1(11Z)/15:1(11Z)) [Endoplasmic Reticulum] => PA(15:1(11Z)/15:1(11Z)) [Mitochondrial Outer Membrane]; transporter: ERMES COMPLEX (MMM1, MDM12, MDM10, MDM34)
6. Cytidine triphosphate + PA(15:1(11Z)/15:1(11Z)) + Hydrogen Ion => CDP-DG(15:1(11Z)/15:1(11Z)) + Pyrophosphate; catalysed by Phosphatidate cytidylyltransferase (CDS1, TAM41); EC 2.7.7.41
7. CDP-DG(15:1(11Z)/15:1(11Z)) + Glycerol 3-phosphate => Cytidine monophosphate + Hydrogen Ion + PGP(15:1(11Z)/15:1(11Z)); catalysed by CDP-diacylglycerol--glycerol-3-phosphate 3-phosphatidyltransferase (PGS1); EC 2.7.8.5
8. Water + PGP(15:1(11Z)/15:1(11Z)) => PG(15:1(11Z)/15:1(11Z)) + Phosphate; catalysed by Phosphatidylglycerophosphatase GEP4, mitochondrial (GEP4); EC 3.1.3.27
9. PG(15:1(11Z)/15:1(11Z)) + CDP-DG(15:1(9Z)/23:1(9Z)) => Cytidine monophosphate + Hydrogen Ion + CL(15:1(11Z)/15:1(11Z)/15:1(9Z)/23:1(9Z)); catalysed by Cardiolipin synthase (CMP-forming) (CRD1); EC 2.7.8.41
10. CL(15:1(11Z)/15:1(11Z)/15:1(9Z)/23:1(9Z)) => CL(15:1(11Z)/15:1(11Z)/15:1(9Z)/23:1(9Z)) (the change is not specified)
11. CL(15:1(11Z)/15:1(11Z)/15:1(9Z)/23:1(9Z)) => 1-MLCL(0:0/16:0/16:0/16:0); catalysed by lipase Cldp1 (CENPK1137D_3078)
12. 1-MLCL(0:0/16:0/16:0/16:0) => 2-MLCL(16:0/16:0/16:0/0:0)
13. 2-MLCL(16:0/16:0/16:0/0:0) => 2-MLCL(16:0/16:0/16:0/0:0) (the change is not specified)
14. 2-MLCL(16:0/16:0/16:0/0:0) => CL(15:1(11Z)/15:1(11Z)/15:1(9Z)/23:1(9Z)); catalysed by transacylase Taz1p (CENPK1137D_1833)

Proteins:
Glycerol-3-phosphate O-acyltransferase 2 (GPT2, P36148); Glycerol-3-phosphate O-acyltransferase 1 (SCT1, P32784); acyl-CoA:lyso-phospholipid acyltransferase (ALE1, Q08548); Probable 1-acyl-sn-glycerol-3-phosphate acyltransferase (SLC1, P33333); Lipase 4 (TGL4, P36165); Lysophosphatidic acid:oleoyl-CoA acyltransferase 1 (LOA1, Q06508); Lipase 5 (TGL5, Q12043); CDP-diacylglycerol--glycerol-3-phosphate 3-phosphatidyltransferase (PGS1, P25578); Phosphatidate cytidylyltransferase, mitochondrial (TAM41, P53230); Phosphatidylglycerophosphatase GEP4, mitochondrial (GEP4, P38812); Protein UPS1, mitochondrial (UPS1, Q05776); Mitochondrial distribution and morphology protein 34 (MDM34, P53083); Phosphatidate cytidylyltransferase (CDS1, P38221); Mitochondrial distribution and morphology protein 35 (MDM35, O60200); Maintenance of mitochondrial morphology protein 1 (MMM1, P41800); Mitochondrial distribution and morphology protein 10 (MDM10, P18409); Mitochondrial distribution and morphology protein 12 (MDM12, Q92328); Cardiolipin synthase (CMP-forming) (CRD1, Q07560); lipase Cldp1 (CENPK1137D_3078, N1P9W4); transacylase Taz1p (CENPK1137D_1833, N1NWI7)

Metabolites:
(2E)-Hexadecenoyl-CoA; 1-MLCL(0:0/16:0/16:0/16:0); 1-palmitoylglycerol 3-phosphate; 2-MLCL(16:0/16:0/16:0/0:0); CDP-DG(15:1(11Z)/15:1(11Z)); CDP-DG(15:1(9Z)/23:1(9Z)); CL(15:1(11Z)/15:1(11Z)/15:1(9Z)/23:1(9Z)); Coenzyme A; Cytidine monophosphate; Cytidine triphosphate; Glycerol 3-phosphate; Glycerone phosphate; Hydrogen Ion; NADP; NADPH; PA(15:1(11Z)/15:1(11Z)); PG(15:1(11Z)/15:1(11Z)); PGP(15:1(11Z)/15:1(11Z)); Palmityl-CoA; Phosphate; Pyrophosphate; Water

Description:
The biosynthesis of cardiolipin (CL) begins in the endoplasmic reticulum. Glycerone phosphate interacts with an NADPH resulting in the release of NADP and glycerol 3-phosphate. Glycerol 3-phosphate reacts with glycerol-3-phosphate O-acyltransferase resulting in the release of 1-acyl-sn-glycerol 3-phosphate (lysophosphatidic acid or LysoPA). The resulting compound reacts with an acyl-CoA via lysophosphatidate acyltransferase, resulting in the release of a phosphatidic acid (PA or 1,2-diacyl-sn-glycerol 3-phosphate). Phosphatidic acid is transported to the mitochondrial outer membrane. Once in, it gets transported into the mitochondrial inner membrane. The phosphatidic acid reacts with cytidine triphosphate through a phosphatidate cytidyltransferase resulting in the release of a CDP-diacylglycerol (CDP-DG). The resulting compound reacts with a glycerol 3-phosphate through a CDP-diacylglycerol-glycerol-3-phosphate 3-phosphatidyltransferase resulting in the release of cytidine monophosphate and phosphatidylglycerophosphate (PGP). PGP reacts with phosphatidylglycerophosphatase GEP4 resulting in the release of phosphatidylglycerol (PG). PG reacts with a CDP-DG through a cardiolipin synthase resulting in the release of CL and cytidine monophosphate. Cardiolipin remodelling begins with the removal of an acyl chain to form 1-monolysocardiolipin (1-MLCL) via the lipase Cld1p. This is followed by the enzyme Taz1p transferring an acyl chain from a phospholipid (e.g. phosphatidylcholine) to reform cardiolipin.

Pathway: Cardiolipin Biosynthesis CL(15:1(11Z)/15:1(11Z)/15:1(9Z)/23:1(9Z)) (SMP0010960, PW011818)